One subsystem of 378_genome (pavan-kumar-s/community_modelling), a genome-scale metabolic model of an organism or community that the file does not name: 13 reactions and 7 genes.

1. Pyridoxamine-5'-phosphate:oxygen oxidoreductase (deaminating), EC 1.4.3.5
   H2O + O2 + Pyridoxamine phosphate -> H2O2 + NH3 + Pyridoxal phosphate  (cytosol)
   Genes: NODE_1_2224309_2224950

2. pyridoxine 5'-phosphate oxidase (anaerboic, EC 1.4.3.5
   NAD + Pyridoxine phosphate <-> H+ + NADH + Pyridoxal phosphate  (cytosol)
   Genes: NODE_1_2224309_2224950

3. Pyridoxamine:oxygen oxidoreductase (deaminating), EC 1.4.3.5
   H2O + O2 + PM -> H2O2 + NH3 + Pyridoxal  (cytosol)
   Genes: NODE_1_2224309_2224950

4. Pyridoxine:oxygen oxidoreductase (deaminating), EC 1.4.3.5
   O2 + Pyridoxol -> H2O2 + Pyridoxal  (cytosol)
   Genes: NODE_1_2224309_2224950

5. D-erythrose 4-phosphate:NAD+ oxidoreductase, EC 1.2.1.72
   H2O + NAD + D-Erythrose4-phosphate <-> 2 H+ + NADH + 4-Phosphoerythronate  (cytosol)
   Genes: NODE_4_138122_137127

6. 4-phospho-D-erythronate:NAD+ 2-oxidoreductase, EC 1.1.1.290
   NAD + 4-Phosphoerythronate <-> H+ + NADH + 2-Oxo-3-hydroxy-4-phosphobutanoate  (cytosol)
   Genes: NODE_2_529493_530590

7. O-Phospho-4-hydroxy-L-threonine:2-oxoglutarate aminotransferase, EC 2.6.1.52
   2-Oxoglutarate + 4-(Phosphonooxy)-threonine <-> L-Glutamate + 2-Oxo-3-hydroxy-4-phosphobutanoate  (cytosol)
   Genes: NODE_1_1531975_1530914

8. 3-Phosphoserine:2-oxoglutarate aminotransferase, EC 2.6.1.52
   2-Oxoglutarate + phosphoserine <-> L-Glutamate + 3-Phosphonooxypyruvate  (cytosol)
   Genes: NODE_1_1531975_1530914

9. 1-Deoxy-D-xylulose-5-phosphate pyruvate-lyase (carboxylating), EC 2.2.1.7, 4.1.3.37
   Pyruvate + H+ + Glyceraldehyde3-phosphate -> CO2 + 1-deoxy-D-xylulose5-phosphate  (cytosol)
   Genes: NODE_2_319364_317469

10. pyridoxine 5'-phosphate synthase, EC 2.6.99.2
   1-deoxy-D-xylulose5-phosphate + 3-Amino-2-oxopropyl phosphate -> H+ + 2 H2O + Phosphate + Pyridoxine phosphate  (cytosol)
   Genes: NODE_1_1421543_1422256

11. Pyridoxine 5-phosphate:oxygen oxidoreductase (deaminating), EC 1.4.3.5
   O2 + Pyridoxine phosphate -> H2O2 + Pyridoxal phosphate  (cytosol)
   Genes: NODE_1_2224309_2224950

12. NAD-dependent threonine 4-phosphate dehydrogenase, EC 1.1.1.262
   NAD + 4-(Phosphonooxy)-threonine <-> H+ + NADH + 2-Amino-3-oxo-4-phosphonooxybutyrate  (cytosol)
   Genes: NODE_3_47005_46007

13. 4-(phosphonooxy)threonine:NAD oxidoreductase, EC 1.1.1.262
   NAD + 4-(Phosphonooxy)-threonine -> CO2 + NADH + 3-Amino-2-oxopropyl phosphate  (cytosol)
   Genes: NODE_3_47005_46007

Subsystem: pyridoxal 5'-phosphate biosynthesis I